Phenylalanine, tyrosine and tryptophan biosynthesis in Desulfotalea psychrophila (strain LSv54 / DSM 12343)
Subsystem of Path2Models BMID000000140717, a genome-scale metabolic model of Desulfotalea psychrophila (strain LSv54 / DSM 12343). It holds 29 reactions and 39 genes.
The model assigns no subsystems; reactions are grouped by the KEGG pathway of their KEGG reaction, so a group may be only a fragment of its pathway. Arrows are two-way because the pipeline did not curate directions.

reaction | equation | compartment | EC | gene rule | PMID
L-serine hydro-lyase [adding 1-C-(indol-3-yl)glycerol 3-phosphate; L-tryptophan and glyceraldehyde-3-phosphate-forming] | H2O + D-glyceraldehyde 3-phosphate + L-tryptophan zwitterion <=> L-serine + (1S,2R)-1-C-(indol-3-yl)glycerol 3-phosphate(2-) | intracellular | 4.2.1.20 | DP1630 or DP1631 or DP2949 or MetaCyc_GJW5_1683_MONOMER or MetaCyc_GJW5_1684_MONOMER or MetaCyc_GJW5_3032_MONOMER | -
(1S,2R)-1-C-(indol-3-yl)glycerol 3-phosphate D-glyceraldehyde-3-phosphate-lyase | indole + D-glyceraldehyde 3-phosphate <=> (1S,2R)-1-C-(indol-3-yl)glycerol 3-phosphate(2-) | intracellular | 4.1.2.8, 4.2.1.20 | DP1630 or MetaCyc_GJW5_1683_MONOMER or MetaCyc_GJW5_1684_MONOMER or MetaCyc_GJW5_3032_MONOMER | -
1-(2-Carboxyphenylamino)-1-deoxy-D-ribulose-5-phosphate carboxy-lyase(cyclizing) | H(+) + 1-(2-carboxylatophenylamino)-1-deoxy-D-ribulose 5-phosphate(3-) <=> CO(2) + H2O + (1S,2R)-1-C-(indol-3-yl)glycerol 3-phosphate(2-) | intracellular | 4.1.1.48 | DP1622 or MetaCyc_GJW5_1675_MONOMER | -
prephenate hydro-lyase (decarboxylating; phenylpyruvate-forming) | H(+) + prephenate <=> CO(2) + H2O + keto-phenylpyruvate | intracellular | 1.3.1.12, 4.2.1.51, 4.2.1.91 | DP2171 | -
L-arogenate hydro-lyase (decarboxylating; L-phenylalanine-forming) | H(+) + L-arogenate(1-) <=> CO(2) + H2O + L-phenylalanine | intracellular | 4.2.1.51, 4.2.1.91 | DP2171 | -
L-Phenylalanine:2-oxoglutarate aminotransferase | 2-oxoglutarate + L-phenylalanine <=> keto-phenylpyruvate + L-glutamate | intracellular | 2.6.1.1, 2.6.1.24, 2.6.1.42, 2.6.1.5, 2.6.1.57, 2.6.1.58, 2.6.1.60, 2.6.1.7, 2.6.1.9 | DP0617 or DP0642 or DP2938 or MetaCyc_GJW5_624_MONOMER or MetaCyc_GJW5_3021_MONOMER | -
L-tyrosine:2-oxoglutarate aminotransferase | 2-oxoglutarate + L-tyrosine zwitterion <=> 3-(4-hydroxyphenyl)pyruvate + L-glutamate | intracellular | 2.6.1.1, 2.6.1.5, 2.6.1.57, 2.6.1.9 | DP2938 or DP0642 or DP0617 | -
L-Tyrosine:oxygen oxidoreductase (deaminating) | H(+) + H2O + dioxygen + L-tyrosine zwitterion <=> H(+) + NH4(+) + 3-(4-hydroxyphenyl)pyruvate + hydrogen peroxide | intracellular | 1.4.3.2 | DP0617 or DP0642 or DP2938 | -
L-tyrosine:pyruvate aminotransferase | pyruvate + L-tyrosine zwitterion <=> 3-(4-hydroxyphenyl)pyruvate + L-alanine zwitterion | intracellular | 2.6.1.58 | DP0617 or DP0642 or DP2938 | -
L-phenylalanine:pyruvate aminotransferase | pyruvate + L-phenylalanine <=> keto-phenylpyruvate + L-alanine zwitterion | intracellular | 2.6.1.58 | DP0617 or DP0642 or DP2938 | -
L-phenylalanine:NAD+ oxidoreductase (deaminating) | H2O + NAD(+) + L-phenylalanine <=> H(+) + NADH(2-) + NH4(+) + keto-phenylpyruvate | intracellular | 1.4.1.20, 1.4.1.9 | DP0617 or DP0642 or DP2938 | -
shikimate:NAD+ 3-oxidoreductase | H(+) + NADH(2-) + 3-Dehydroshikimate <=> shikimate + NAD(+) | intracellular | 1.1.1.-, 1.1.1.25, 1.1.1.282 | DP3012 | -
ATP:shikimate 3-phosphotransferase | H(+) + 3-phosphoshikimate + ADP <=> ATP + shikimate | intracellular | 2.7.1.71 | DP0821 or DP2499 or MetaCyc_GJW5_848_MONOMER or MetaCyc_GJW5_2566_MONOMER | -
Shikimate:NADP+ 3-oxidoreductase | H(+) + NADPH + 3-Dehydroshikimate <=> NADP(+) + shikimate | intracellular | 1.1.1.25, 1.1.1.282 | DP3012 or MetaCyc_GJW5_3099_MONOMER | -
Shikimate:pyrroloquinoline-quinone 3-oxidoreductase | 3-Dehydroshikimate + pyrroloquinoline quinol(3-) <=> pyrroloquinoline quinone + shikimate | intracellular | 1.1.5.8, 1.1.99.25 | DP3012 | -
chorismate pyruvate-lyase (amino-accepting; anthranilate-forming) | H(+) + anthranilate + H2O + pyruvate <=> NH4(+) + chorismate(2-) | intracellular | 4.1.3.27 | DP1619 or DP1620 | -
5-O-(1-Carboxyvinyl)-3-phosphoshikimate phosphate-lyase (chorismate-forming) | chorismate(2-) + phosphate <=> 5-O-(1-carboxylatovinyl)-3-phosphonatoshikimate | intracellular | 4.2.3.5 | DP3058 or MetaCyc_GJW5_3145_MONOMER | -
Phosphoenolpyruvate:3-phosphoshikimate 5-O-(1-carboxyvinyl)-transferase | 3-phosphoshikimate + phosphoenolpyruvate <=> 5-O-(1-carboxylatovinyl)-3-phosphonatoshikimate + phosphate | intracellular | 2.5.1.19 | DP3011 or MetaCyc_GJW5_3098_MONOMER | -
Chorismate pyruvate-lyase (amino-accepting) | H(+) + anthranilate + pyruvate + L-glutamate <=> chorismate(2-) + L-glutamine zwitterion | intracellular | 4.1.3.27 | DP1619 or DP1620 or MetaCyc_GJW5_1672_MONOMER | -
Chorismate pyruvatemutase | chorismate(2-) <=> prephenate | intracellular | 5.4.99.5 | DP2171 | -
L-arogenate:2-oxoglutarate aminotransferase | oxaloacetate + L-arogenate(1-) <=> L-aspartate(1-) + prephenate | intracellular | 2.6.1.57, 2.6.1.78 | DP0617 | -
L-arogenate:2-oxoglutarate aminotransferase | 2-oxoglutarate + L-arogenate(1-) <=> prephenate + L-glutamate | intracellular | 2.6.1.79 | DP0617 | -
L-Phenylalanine:oxygen oxidoreductase (deaminating) | H2O + dioxygen + L-phenylalanine <=> NH4(+) + keto-phenylpyruvate + hydrogen peroxide | intracellular | 1.4.3.2 | DP0617 or DP0642 or DP2938 | -
L-serine hydro-lyase (adding indole; L-tryptophan-forming) | H2O + L-tryptophan zwitterion <=> indole + L-serine | intracellular | 4.2.1.122, 4.2.1.20 | DP1631 or DP2949 or DP1630 or MetaCyc_GJW5_1683_MONOMER or MetaCyc_GJW5_1684_MONOMER or MetaCyc_GJW5_3032_MONOMER | -
Phosphoenolpyruvate:D-erythrose-4-phosphate C-(1-carboxyvinyl)transferase (phosphate hydrolysing, 2-carboxy-2-oxoethyl-forming) | H2O + D-erythrose 4-phosphate(2-) + phosphoenolpyruvate <=> 7-phospho-2-dehydro-3-deoxy-D-arabino-heptonate + phosphate | intracellular | 2.5.1.54, 4.1.2.15 | DP0754 or MetaCyc_GJW5_781_MONOMER | -
2-Dehydro-3-deoxy-D-arabino-heptonate 7-phosphate phosphate-lyase (cyclyzing) | (-)-3-dehydroquinate + phosphate <=> 7-phospho-2-dehydro-3-deoxy-D-arabino-heptonate | intracellular | 4.2.3.4, 4.6.1.3 | DP1473 or DP1474 or MetaCyc_GJW5_1524_MONOMER or MetaCyc_GJW5_1525_MONOMER | -
N-(5-Phospho-D-ribosyl)anthranilate:pyrophosphate phosphoribosyl-transferase | anthranilate + 5-phosphoribosyl diphosphate <=> diphosphate(3-) + N-(5-phosphonato-beta-D-ribosyl)anthranilate | intracellular | 2.4.2.18 | DP1621 or MetaCyc_GJW5_1674_MONOMER | -
N-(5-Phospho-beta-D-ribosyl)anthranilate ketol-isomerase | N-(5-phosphonato-beta-D-ribosyl)anthranilate <=> 1-(2-carboxylatophenylamino)-1-deoxy-D-ribulose 5-phosphate(3-) | intracellular | 5.3.1.24 | DP1623 or MetaCyc_GJW5_1676_MONOMER | -
3-Dehydroquinate hydro-lyase | H2O + 3-Dehydroshikimate <=> (-)-3-dehydroquinate | intracellular | 4.2.1.10 | DP3013 or MetaCyc_GJW5_3100_MONOMER | -

Genes: DP1630, DP1631, DP2949, MetaCyc_GJW5_1683_MONOMER, MetaCyc_GJW5_1684_MONOMER, MetaCyc_GJW5_3032_MONOMER, DP2938, DP0642, DP0617, MetaCyc_GJW5_624_MONOMER, MetaCyc_GJW5_3021_MONOMER, DP0754, MetaCyc_GJW5_781_MONOMER, DP3058, MetaCyc_GJW5_3145_MONOMER, DP1622, MetaCyc_GJW5_1675_MONOMER, DP1623, MetaCyc_GJW5_1676_MONOMER, DP1621, MetaCyc_GJW5_1674_MONOMER, DP1619, DP1620, MetaCyc_GJW5_1672_MONOMER, DP2171, DP3011, MetaCyc_GJW5_3098_MONOMER, DP0821, DP2499, MetaCyc_GJW5_848_MONOMER, MetaCyc_GJW5_2566_MONOMER, DP3012, MetaCyc_GJW5_3099_MONOMER, DP3013, MetaCyc_GJW5_3100_MONOMER, DP1473, DP1474, MetaCyc_GJW5_1524_MONOMER, MetaCyc_GJW5_1525_MONOMER